Complex Alcohol Metabolism in an organism or community that the file does not name
Subsystem of iCTH669 (Wheaties91/ctherm_tsacch_coculture), a genome-scale metabolic model of an organism or community that the file does not name. It holds 5 reactions and 2 genes.
The model file names no subsystems; reactions are grouped by the subsystem or pathway that their identifiers have in BiGG, VMH, KEGG or MetaCyc, so a group may be only a fragment of its pathway.

- 2 methylpropanal c + H plus c + NADH_c => Isobutyl alcohol c + NAD_c in the cytosol. Aldehyde dehydrogenase isobutyl alcohol NAD (EC 1.1.1.1, 1.2.1.57), encoded by GenBank_iron__containing_alcohol_dehydrogenase_Clo1313_1798.
- 2 methylpropanal c + H plus c + NADPH_c => Isobutyl alcohol c + NADP_c in the cytosol. Aldehyde dehydrogenase isobutyl alcohol NADP (EC 1.1.1.1, 1.2.1.57), encoded by GenBank_iron__containing_alcohol_dehydrogenase_Clo1313_1798.
- 3MOP_c + H plus c => 2 Methylbutanal c + CO2_c in the cytosol. Isobutyryl-coA reductase (NADH) (EC 4.1.1.72), no gene assigned. Rhea 21109, 21110, 21111; KEGG R03894; MetaNetX MNXR94925.
- 2 Methylbutanal c + H plus c + NADH_c => 2 methyl 1 butanol c + NAD_c in the cytosol. Aldehyde dehydrogenase 2 methylbutanol NAD (EC 1.1.1.1, 1.1.1.2), encoded by GenBank_hypothetical_protein_Clo1313_1805.
- 4MOP_c + H plus c => 3 Methylbutanal c + CO2_c in the cytosol. 4 Methyl 2 oxopentanoate decarboxylase (EC 4.1.1.1), no gene assigned. MetaNetX MNXR137950.

Genes: GenBank_iron__containing_alcohol_dehydrogenase_Clo1313_1798, GenBank_hypothetical_protein_Clo1313_1805